Pathway: Metabolic pathways - Yoonia phaeophyticola (part 7 of 7)
KEGG pathway yphy01100
Organism: Yoonia phaeophyticola (Prokaryotes > Bacteria > Alphaproteobacteria > Yoonia)
The steps and any description are KEGG's general ones. This genome's genes are matched to them by orthology.

[Further reactions]
  Phosphatidylglycerophosphate <=> Phosphatidylglycerol. Phosphatidylglycerophosphate + H2O <=> Phosphatidylglycerol + Orthophosphate (R02029, EC 3.1.3.27). Catalysed by phosphatidylglycerophosphatase A: AABB29_13935.
  D-Glucose 6-phosphate <=> D-Glucose. ATP + D-Glucose <=> ADP + D-Glucose 6-phosphate (R00299, EC 2.7.1.2). Catalysed by glucokinase: AABB29_11655.
  D-Glucose 6-phosphate <=> D-Fructose 6-phosphate (R00771, EC 5.3.1.9). Catalysed by glucose-6-phosphate isomerase: pgi.
  D-Ornithine <=> 5-Amino-2-oxopentanoic acid. D-Ornithine + 2-Oxo acid <=> 5-Amino-2-oxopentanoic acid + D-Amino acid (R02459, EC 2.6.1.21). Catalysed by D-alanine transaminase: AABB29_04490.
  Glutathione <=> Cys-Gly. Glutathione + H2O <=> Cys-Gly + L-Glutamate (R00494, EC 3.4.19.13). Catalysed by gamma-glutamyltranspeptidase / glutathione hydrolase: ggt (AABB29_11760).
  Cys-Gly <=> Glycine + L-Cysteine. Cys-Gly + H2O <=> L-Cysteine + Glycine (R00899, EC 3.4.11.1, 3.4.11.2). Catalysed by leucyl aminopeptidase: AABB29_03980, AABB29_14885; aminopeptidase N: pepN (AABB29_11085).
  Glutathione <=> (5-L-Glutamyl)-L-amino acid. Glutathione + L-Amino acid <=> Cys-Gly + (5-L-Glutamyl)-L-amino acid (R01262, EC 2.3.2.2). Catalysed by gamma-glutamyltranspeptidase / glutathione hydrolase: ggt.
  Glutathione <=> R-S-Glutathione. RX + Glutathione <=> Halide + R-S-Glutathione (R03522, EC 2.5.1.18). Catalysed by glutathione S-transferase: AABB29_04555, AABB29_04690, AABB29_09940, AABB29_10680, AABB29_17505, AABB29_18825.
  R-S-Glutathione <=> R-S-Cysteinylglycine. R-S-Glutathione + H2O <=> R-S-Cysteinylglycine + L-Glutamate (R03916, EC 2.3.2.2). Catalysed by gamma-glutamyltranspeptidase / glutathione hydrolase: ggt.
  R-S-Cysteinylglycine <=> S-Substituted L-cysteine. R-S-Cysteinylglycine + H2O <=> S-Substituted L-cysteine + Glycine (R04951, EC 3.4.11.1, 3.4.11.2). Catalysed by leucyl aminopeptidase: AABB29_03980, AABB29_14885; aminopeptidase N: pepN.
  Glutathione disulfide <=> Glutathione. 2 Glutathione + NADP+ <=> Glutathione disulfide + NADPH + H+ (R00115, EC 1.8.1.7). Catalysed by glutathione reductase (NADPH): gor (AABB29_10690).
  Glutathione <=> 5-Oxoproline + Cys-Gly. Glutathione <=> Cys-Gly + 5-Oxoproline (R11861, EC 4.3.2.7). Catalysed by glutathione-specific gamma-glutamylcyclotransferase: AABB29_01045.
  Glutathione disulfide <=> Glutathione. 2 Glutathione + ROOH <=> Glutathione disulfide + H2O + ROH (R12578, EC 1.11.1.27). Catalysed by glutaredoxin/glutathione-dependent peroxiredoxin: AABB29_04420.
  L-Fucono-1,5-lactone <=> L-Fuconate. L-Fucono-1,5-lactone + H2O <=> L-Fuconate (R10689, EC 3.1.1.120). Catalysed by L-fucono-1,5-lactonase: AABB29_00380, AABB29_06275.
  (R)-2,3-Dihydroxypropane-1-sulfonate <=> (2R)-3-Sulfolactate. (R)-2,3-Dihydroxypropane-1-sulfonate + 2 NAD+ + H2O <=> (2R)-3-Sulfolactate + 2 NADH + 2 H+ (R09545, EC 1.1.1.308). Catalysed by sulfopropanediol 3-dehydrogenase: hisD (AABB29_05425).
  Peptide <=> L-Proline. Peptide + H2O <=> L-Proline + Peptide (R00135, EC 3.4.11.5). Catalysed by proline iminopeptidase: pip (AABB29_02815), AABB29_07315.
  4-Hydroxy-2-oxoglutarate <=> Glyoxylate. 4-Hydroxy-2-oxoglutarate <=> Pyruvate + Glyoxylate (R00470, EC 4.1.3.42). Catalysed by 2-dehydro-3-deoxyphosphogluconate aldolase / (4S)-4-hydroxy-2-oxoglutarate aldolase: eda.
  ITP <=> IMP. ITP + H2O <=> IMP + Diphosphate (R00720, EC 3.6.1.66). Catalysed by XTP/dITP diphosphohydrolase: rdgB; nucleoside triphosphate diphosphatase: mazG.
  ITP <=> IDP. ATP + IDP <=> ADP + ITP (R00722, EC 2.7.4.6). Catalysed by nucleoside-diphosphate kinase: ndk.
  Ethanol <=> Acetaldehyde. Ethanol + NAD+ <=> Acetaldehyde + NADH + H+ (R00754, EC 1.1.1.1). Catalysed by S-(hydroxymethyl)glutathione dehydrogenase / alcohol dehydrogenase: AABB29_05560.
  D-Sorbitol <=> D-Fructose. D-Sorbitol + NAD+ <=> D-Fructose + NADH + H+ (R00875, EC 1.1.1.-). Catalysed by galactitol 2-dehydrogenase / sorbitol dehydrogenase: AABB29_06515.
  D-Ribose <=> D-Ribose 5-phosphate. ATP + D-Ribose <=> ADP + D-Ribose 5-phosphate (R01051, EC 2.7.1.15). Catalysed by ribokinase: AABB29_02945.
  Butanoylphosphate <=> Butanoyl-CoA. Butanoyl-CoA + Orthophosphate <=> CoA + Butanoylphosphate (R01174, EC 2.3.1.19). Catalysed by phosphate butyryltransferase: AABB29_16795.
  O-Acetyl-L-homoserine <=> L-Homocysteine. O-Acetyl-L-homoserine + Hydrogen sulfide <=> L-Homocysteine + Acetate (R01287, EC 2.5.1.49). Catalysed by O-acetylhomoserine (thiol)-lyase: AABB29_10820.
  Acyl-[acyl-carrier protein] <=> trans-2,3-Dehydroacyl-[acyl-carrier protein]. Acyl-[acyl-carrier protein] + NADP+ <=> trans-2,3-Dehydroacyl-[acyl-carrier protein] + NADPH + H+ (R01404, EC 1.3.1.10). Catalysed by enoyl-[acyl-carrier protein] reductase I: fabI, AABB29_18005.
  5-Methylcytosine <=> Thymine. 5-Methylcytosine + H2O <=> Thymine + Ammonia (R01411, EC 3.5.4.1). Catalysed by cytosine/creatinine deaminase: AABB29_02030, AABB29_17880.
  D-Xylose <=> D-Xylulose (R01432, EC 5.3.1.5). Catalysed by xylose isomerase: xylA.
  Cob(I)alamin <=> Cobamide coenzyme. ATP + Cob(I)alamin <=> Triphosphate + Cobamide coenzyme (R01492, EC 2.5.1.17). Catalysed by cob(I)alamin adenosyltransferase: AABB29_05800; cob(I)alamin adenosyltransferase: cobO.
  Deoxycytidine <=> dCMP. dCMP + H2O <=> Deoxycytidine + Orthophosphate (R01664, EC 3.1.3.5, 3.1.3.89). Catalysed by 5'/3'-nucleotidase: surE; 5'-nucleotidase: AABB29_02625; 5'-nucleotidase / UDP-sugar diphosphatase: AABB29_09985.
  Pyridoxal <=> Pyridoxamine. Pyridoxamine + H2O + Oxygen <=> Pyridoxal + Ammonia + Hydrogen peroxide (R01710, EC 1.4.3.5). Catalysed by pyridoxamine 5'-phosphate oxidase: AABB29_07205, pdxH.
  Pyridoxal <=> Pyridoxine. Pyridoxine + Oxygen <=> Pyridoxal + Hydrogen peroxide (R01711, EC 1.4.3.5). Catalysed by pyridoxamine 5'-phosphate oxidase: AABB29_07205, pdxH.
  (R)-S-Lactoylglutathione <=> (R)-Lactate. (R)-S-Lactoylglutathione + H2O <=> Glutathione + (R)-Lactate (R01736, EC 3.1.2.6). Catalysed by hydroxyacylglutathione hydrolase: gloB (AABB29_01025).
  O-Acetyl-L-homoserine <=> L-Homoserine. Acetyl-CoA + L-Homoserine <=> CoA + O-Acetyl-L-homoserine (R01776, EC 2.3.1.31). Catalysed by homoserine O-succinyltransferase/O-acetyltransferase: metA.
  O-Acetyl-L-homoserine <=> L-Homocysteine. O-Acetyl-L-homoserine + Thiosulfate + Thioredoxin + H+ <=> L-Homocysteine + Sulfite + Thioredoxin disulfide + Acetate (R02026). Catalysed by O-acetylhomoserine (thiol)-lyase: AABB29_10820.
  Imidazole-4-acetaldehyde <=> Imidazole-4-acetate. Imidazole-4-acetaldehyde + NAD+ + H2O <=> Imidazole-4-acetate + NADH + H+ (R04065, EC 1.2.1.3). Catalysed by aldehyde dehydrogenase (NAD+): AABB29_03380, AABB29_04300, AABB29_07610.
  Nicotinamide-beta-riboside <=> Nicotinamide. Nicotinamide-beta-riboside + Orthophosphate <=> Nicotinamide + alpha-D-Ribose 1-phosphate (R02294, EC 2.4.2.1). Catalysed by purine-nucleoside phosphorylase: AABB29_18920.
  Nicotinamide-beta-riboside <=> Nicotinamide D-ribonucleotide. Nicotinamide D-ribonucleotide + H2O <=> Nicotinamide-beta-riboside + Orthophosphate (R02323, EC 3.1.3.5). Catalysed by 5'/3'-nucleotidase: surE; 5'-nucleotidase / UDP-sugar diphosphatase: AABB29_09985.
  Nicotinamide D-ribonucleotide <=> NAD+. NAD+ + H2O <=> AMP + Nicotinamide D-ribonucleotide (R00103, EC 3.6.1.22, 3.6.1.9). Catalysed by NAD+ diphosphatase: nudC; nucleoside triphosphate diphosphatase: mazG.
  Nicotinamide D-ribonucleotide <=> NAD+. ATP + Nicotinamide D-ribonucleotide <=> Diphosphate + NAD+ (R00137, EC 2.7.7.1, 2.7.7.18). Catalysed by nicotinate-nucleotide adenylyltransferase: AABB29_18720; bifunctional NMN adenylyltransferase/nudix hydrolase: AABB29_04170.
  Nicotinamide D-ribonucleotide <=> Nicotinamide. Nicotinamide D-ribonucleotide + Diphosphate <=> Nicotinamide + 5-Phospho-alpha-D-ribose 1-diphosphate (R01271, EC 2.4.2.12). Catalysed by nicotinamide phosphoribosyltransferase: AABB29_04165.
  Nicotinamide D-ribonucleotide <=> Nicotinate D-ribonucleotide. Nicotinamide D-ribonucleotide + H2O <=> Nicotinate D-ribonucleotide + Ammonia (R02322, EC 3.5.1.42). Catalysed by nicotinamide-nucleotide amidase: AABB29_13940.
  2-Dehydro-3-deoxy-L-rhamnonate <=> 2,4-Diketo-3-deoxy-L-fuconate. 2-Dehydro-3-deoxy-L-rhamnonate + NAD+ <=> 2,4-Diketo-3-deoxy-L-fuconate + NADH + H+ (R11339, EC 1.1.1.401). Catalysed by 2-dehydro-3-deoxy-L-rhamnonate dehydrogenase (NAD+): AABB29_02455.
  2,4-Diketo-3-deoxy-L-fuconate <=> (S)-Lactate. 2,4-Diketo-3-deoxy-L-fuconate + H2O <=> (S)-Lactate + Pyruvate (R10691, EC 3.7.1.26). Catalysed by 2,4-didehydro-3-deoxy-L-rhamnonate hydrolase: AABB29_06300.
  Deoxycytidine <=> Deoxyuridine. Deoxycytidine + H2O <=> Deoxyuridine + Ammonia (R02485, EC 3.5.4.5). Catalysed by cytidine deaminase: AABB29_09870.
  Deoxyuridine <=> dUMP. ATP + Deoxyuridine <=> ADP + dUMP (R02099, EC 2.7.1.21). Catalysed by thymidine kinase: AABB29_15935.
  Deoxyuridine <=> dUMP. dUMP + H2O <=> Deoxyuridine + Orthophosphate (R02102, EC 3.1.3.5, 3.1.3.89). Catalysed by 5'/3'-nucleotidase: surE; 5'-nucleotidase: AABB29_02625; 5'-nucleotidase / UDP-sugar diphosphatase: AABB29_09985.
  Deoxyuridine <=> Uracil. Deoxyuridine + Orthophosphate <=> Uracil + 2-Deoxy-D-ribose 1-phosphate (R02484, EC 2.4.2.4, 2.4.2.1). Catalysed by thymidine phosphorylase: AABB29_09875; purine-nucleoside phosphorylase: AABB29_18920.
  (R)-Lactaldehyde <=> Methylglyoxal. (R)-Lactaldehyde + NAD+ <=> Methylglyoxal + NADH + H+ (R02527, EC 1.1.1.79). Catalysed by glyoxylate/hydroxypyruvate reductase: AABB29_00350.
  (R)-S-Lactoylglutathione <=> Methylglyoxal. (R)-S-Lactoylglutathione <=> Glutathione + Methylglyoxal (R02530, EC 4.4.1.5). Catalysed by lactoylglutathione lyase: AABB29_09155.
  beta-D-Fructose 6-phosphate <=> alpha-D-Glucose 6-phosphate. alpha-D-Glucose 6-phosphate <=> beta-D-Fructose 6-phosphate (R02740, EC 5.3.1.9). Catalysed by glucose-6-phosphate isomerase: pgi.
  2-Deoxy-D-ribose 1-phosphate <=> 2-Deoxy-D-ribose 5-phosphate (R02749, EC 5.4.2.7). Catalysed by phosphopentomutase: AABB29_09880.
  2-Deoxy-D-ribose 5-phosphate <=> D-Glyceraldehyde 3-phosphate. 2-Deoxy-D-ribose 5-phosphate <=> D-Glyceraldehyde 3-phosphate + Acetaldehyde (R01066, EC 4.1.2.4). Catalysed by deoxyribose-phosphate aldolase: deoC (AABB29_07615).
  2-Deoxy-D-ribose 5-phosphate <=> Deoxyribose. 2-Deoxy-D-ribose 5-phosphate + ADP <=> Deoxyribose + ATP (R02750, EC 2.7.1.15). Catalysed by ribokinase: AABB29_02945.
  3-Oxoacyl-[acyl-carrier protein] <=> (3R)-3-Hydroxyacyl-[acyl-carrier protein]. (3R)-3-Hydroxyacyl-[acyl-carrier protein] + NADP+ <=> 3-Oxoacyl-[acyl-carrier protein] + NADPH + H+ (R02767, EC 1.1.1.100). Catalysed by 3-oxoacyl-[acyl-carrier protein] reductase: AABB29_00275, AABB29_03375, AABB29_08735, fabG, AABB29_15745.
  (3R)-3-Hydroxyacyl-[acyl-carrier protein] <=> trans-2,3-Dehydroacyl-[acyl-carrier protein]. (3R)-3-Hydroxyacyl-[acyl-carrier protein] <=> trans-2,3-Dehydroacyl-[acyl-carrier protein] + H2O (R10208, EC 4.2.1.59). Catalysed by 3-hydroxyacyl-[acyl-carrier protein] dehydratase / trans-2-decenoyl-[acyl-carrier protein] isomerase: fabA; 3-hydroxyacyl-[acyl-carrier-protein] dehydratase: fabZ.
  UDP-N-acetylmuramoyl-L-alanine <=> UDP-N-acetylmuramoyl-L-alanyl-D-glutamate. ATP + UDP-N-acetylmuramoyl-L-alanine + D-Glutamate <=> ADP + Orthophosphate + UDP-N-acetylmuramoyl-L-alanyl-D-glutamate (R02783, EC 6.3.2.9). Catalysed by UDP-N-acetylmuramoylalanine--D-glutamate ligase: murD (AABB29_10925).
  UDP-N-acetylmuramoyl-L-alanyl-gamma-D-glutamyl-L-lysine <=> UDPMurNAc(oyl-L-Ala-D-gamma-Glu-L-Lys-D-Ala-D-Ala). ATP + UDP-N-acetylmuramoyl-L-alanyl-gamma-D-glutamyl-L-lysine + D-Alanyl-D-alanine <=> ADP + Orthophosphate + UDPMurNAc(oyl-L-Ala-D-gamma-Glu-L-Lys-D-Ala-D-Ala) (R04573, EC 6.3.2.10). Catalysed by UDP-N-acetylmuramoyl-tripeptide--D-alanyl-D-alanine ligase: murF.
  UDPMurNAc(oyl-L-Ala-D-gamma-Glu-L-Lys-D-Ala-D-Ala) <=> MurAc(oyl-L-Ala-D-gamma-Glu-L-Lys-D-Ala-D-Ala)-diphospho-undecaprenol. UDPMurNAc(oyl-L-Ala-D-gamma-Glu-L-Lys-D-Ala-D-Ala) + di-trans,poly-cis-Undecaprenyl phosphate <=> UMP + MurAc(oyl-L-Ala-D-gamma-Glu-L-Lys-D-Ala-D-Ala)-diphospho-undecaprenol (R05629, EC 2.7.8.13). Catalysed by phospho-N-acetylmuramoyl-pentapeptide-transferase: mraY.
  MurAc(oyl-L-Ala-D-gamma-Glu-L-Lys-D-Ala-D-Ala)-diphospho-undecaprenol <=> Undecaprenyl-diphospho-N-acetylmuramoyl-(N-acetylglucosamine)-L-alanyl-gamma-D-glutamyl-L-lysyl-D-alanyl-D-alanine. MurAc(oyl-L-Ala-D-gamma-Glu-L-Lys-D-Ala-D-Ala)-diphospho-undecaprenol + UDP-N-acetyl-alpha-D-glucosamine <=> Undecaprenyl-diphospho-N-acetylmuramoyl-(N-acetylglucosamine)-L-alanyl-gamma-D-glutamyl-L-lysyl-D-alanyl-D-alanine + UDP (R05662, EC 2.4.1.227). Catalysed by UDP-N-acetylglucosamine--N-acetylmuramyl-(pentapeptide) pyrophosphoryl-undecaprenol N-acetylglucosamine transferase: AABB29_10940.
  XTP <=> Xanthosine 5'-phosphate. XTP + H2O <=> Xanthosine 5'-phosphate + Diphosphate (R02720, EC 3.6.1.66). Catalysed by XTP/dITP diphosphohydrolase: rdgB.
  Pantetheine <=> Pantetheine 4'-phosphate. ATP + Pantetheine <=> ADP + Pantetheine 4'-phosphate (R02971, EC 2.7.1.33). Catalysed by type III pantothenate kinase: AABB29_17315.
  UDP-N-acetylmuramoyl-L-alanine <=> UDP-N-acetylmuramate. ATP + UDP-N-acetylmuramate + L-Alanine <=> ADP + Orthophosphate + UDP-N-acetylmuramoyl-L-alanine (R03193, EC 6.3.2.8). Catalysed by UDP-N-acetylmuramate--alanine ligase: murC (AABB29_10945).
  4-Trimethylammoniobutanal <=> 4-Trimethylammoniobutanoate. 4-Trimethylammoniobutanal + NAD+ + H2O <=> 4-Trimethylammoniobutanoate + NADH + H+ (R03283, EC 1.2.1.3). Catalysed by aldehyde dehydrogenase (NAD+): AABB29_03380, AABB29_04300, AABB29_07610.
  2-Carboxy-2,5-dihydro-5-oxofuran-2-acetate <=> 3-Carboxy-cis,cis-muconate (R03307, EC 5.5.1.2). Catalysed by 3-carboxy-cis,cis-muconate cycloisomerase: AABB29_07060.
  3-Carboxy-cis,cis-muconate <=> 3,4-Dihydroxybenzoate. 3,4-Dihydroxybenzoate + Oxygen <=> 3-Carboxy-cis,cis-muconate (R01631, EC 1.13.11.3). Catalysed by protocatechuate 3,4-dioxygenase, alpha subunit: pcaG (AABB29_07050); protocatechuate 3,4-dioxygenase, beta subunit: pcaH (AABB29_07045).
  2-Carboxy-2,5-dihydro-5-oxofuran-2-acetate <=> 2-Oxo-2,3-dihydrofuran-5-acetate. 2-Carboxy-2,5-dihydro-5-oxofuran-2-acetate <=> 2-Oxo-2,3-dihydrofuran-5-acetate + CO2 (R03470, EC 4.1.1.44). Catalysed by 4-carboxymuconolactone decarboxylase: pcaC (AABB29_07040), AABB29_17360, AABB29_17365.
  2',3'-Cyclic AMP <=> 3'-AMP. 2',3'-Cyclic AMP + H2O <=> 3'-AMP (R03537, EC 3.1.4.16). Catalysed by 2',3'-cyclic-nucleotide 2'-phosphodiesterase / 3'-nucleotidase: AABB29_15440, AABB29_17010; 2',3'-cyclic-nucleotide 2'-phosphodiesterase: AABB29_08770.
  3'-AMP <=> Adenosine. 3'-AMP + H2O <=> Adenosine + Orthophosphate (R01562, EC 3.1.3.6). Catalysed by 2',3'-cyclic-nucleotide 2'-phosphodiesterase / 3'-nucleotidase: AABB29_15440, AABB29_17010; 5'/3'-nucleotidase: surE.
  2',3'-Cyclic UMP <=> 3'-UMP. 2',3'-Cyclic UMP + H2O <=> 3'-UMP (R03538, EC 3.1.4.16). Catalysed by 2',3'-cyclic-nucleotide 2'-phosphodiesterase / 3'-nucleotidase: AABB29_15440, AABB29_17010; 2',3'-cyclic-nucleotide 2'-phosphodiesterase: AABB29_08770.
  3'-UMP <=> Uridine. 3'-UMP + H2O <=> Uridine + Orthophosphate (R01877, EC 3.1.3.6). Catalysed by 2',3'-cyclic-nucleotide 2'-phosphodiesterase / 3'-nucleotidase: AABB29_15440, AABB29_17010; 5'/3'-nucleotidase: surE.
  Cyanate <=> Carbamate. Cyanate + H+ + HCO3- <=> CO2 + Carbamate (R03546, EC 4.2.1.104). Catalysed by cyanate lyase: cynS (AABB29_05500).
  Carbamate <=> Carbamoyl phosphate. ATP + Carbamate <=> ADP + Carbamoyl phosphate (R01395, EC 6.3.5.5). Catalysed by carbamoyl-phosphate synthase large subunit: carB; carbamoyl-phosphate synthase small subunit: carA.
  L-Selenocysteine <=> L-Alanine + Hydrogen selenide. L-Selenocysteine + Reduced acceptor <=> Hydrogen selenide + L-Alanine + Acceptor (R03599, EC 4.4.1.16). Catalysed by cysteine desulfurase / selenocysteine lyase: AABB29_14735.
  2-Dehydro-3-deoxy-L-fuconate <=> L-Fuconate. L-Fuconate <=> 2-Dehydro-3-deoxy-L-fuconate + H2O (R03688, EC 4.2.1.68). Catalysed by L-fuconate dehydratase: AABB29_06305.
  Phylloquinone <=> Phylloquinol. Phylloquinone + NADH + H+ <=> Phylloquinol + NAD+ (R03816, EC 1.6.5.2). Catalysed by NAD(P)H dehydrogenase (quinone): AABB29_03780.
  Glutaminyl-tRNA <=> L-Glutamyl-tRNA(Gln). Glutaminyl-tRNA + L-Glutamate + Orthophosphate + ADP <=> L-Glutamyl-tRNA(Gln) + L-Glutamine + ATP + H2O (R03905, EC 6.3.5.7). Catalysed by aspartyl-tRNA(Asn)/glutamyl-tRNA(Gln) amidotransferase subunit A: AABB29_05465, AABB29_05745, gatA (AABB29_08530), AABB29_14210; aspartyl-tRNA(Asn)/glutamyl-tRNA(Gln) amidotransferase subunit B: gatB (AABB29_11070); aspartyl-tRNA(Asn)/glutamyl-tRNA(Gln) amidotransferase subunit C: gatC (AABB29_08525), AABB29_19210.
  2',3'-Cyclic CMP <=> 3'-CMP. 2',3'-Cyclic CMP + H2O <=> 3'-CMP (R03929, EC 3.1.4.16). Catalysed by 2',3'-cyclic-nucleotide 2'-phosphodiesterase / 3'-nucleotidase: AABB29_15440, AABB29_17010; 2',3'-cyclic-nucleotide 2'-phosphodiesterase: AABB29_08770.
  3'-CMP <=> Cytidine. 3'-CMP + H2O <=> Cytidine + Orthophosphate (R02370, EC 3.1.3.6). Catalysed by 2',3'-cyclic-nucleotide 2'-phosphodiesterase / 3'-nucleotidase: AABB29_15440, AABB29_17010; 5'/3'-nucleotidase: surE.
  3-Hydroxyisovaleryl-CoA <=> 3-Methylcrotonyl-CoA. 3-Hydroxyisovaleryl-CoA <=> 3-Methylcrotonyl-CoA + H2O (R04137, EC 4.2.1.17). Catalysed by 3-hydroxyacyl-CoA dehydrogenase / enoyl-CoA hydratase / 3-hydroxybutyryl-CoA epimerase: AABB29_09920.
  alpha-D-Galactosyl-(1->4)-beta-D-galactosyl-(1->4)-beta-D-glucosyl-(1<->1)-ceramide <=> Lactosylceramide. alpha-D-Galactosyl-(1->4)-beta-D-galactosyl-(1->4)-beta-D-glucosyl-(1<->1)-ceramide + H2O <=> D-Galactose + Lactosylceramide (R03618, EC 3.2.1.22). Catalysed by alpha-galactosidase: AABB29_16860.
  (2S,3S)-3-Hydroxy-2-methylbutanoyl-CoA <=> 2-Methylacetoacetyl-CoA. (2S,3S)-3-Hydroxy-2-methylbutanoyl-CoA + NAD+ <=> 2-Methylacetoacetyl-CoA + NADH + H+ (R04203, EC 1.1.1.35). Catalysed by 3-hydroxyacyl-CoA dehydrogenase / enoyl-CoA hydratase / 3-hydroxybutyryl-CoA epimerase: AABB29_09920.
  (2S,3S)-3-Hydroxy-2-methylbutanoyl-CoA <=> 2-Methylbut-2-enoyl-CoA. (2S,3S)-3-Hydroxy-2-methylbutanoyl-CoA <=> 2-Methylbut-2-enoyl-CoA + H2O (R04204, EC 4.2.1.17). Catalysed by 3-hydroxyacyl-CoA dehydrogenase / enoyl-CoA hydratase / 3-hydroxybutyryl-CoA epimerase: AABB29_09920.
  2-Methylbut-2-enoyl-CoA <=> (S)-2-Methylbutanoyl-CoA. (S)-2-Methylbutanoyl-CoA + Acceptor <=> 2-Methylbut-2-enoyl-CoA + Reduced acceptor (R03172, EC 1.3.8.7). Catalysed by acyl-CoA dehydrogenase: AABB29_07770, AABB29_16040.
  Phenylpropanoate <=> cis-3-(Carboxy-ethyl)-3,5-cyclo-hexadiene-1,2-diol. Phenylpropanoate + Oxygen + NADH + H+ <=> cis-3-(Carboxy-ethyl)-3,5-cyclo-hexadiene-1,2-diol + NAD+ (R06782, EC 1.14.12.19). Catalysed by 3-phenylpropionate/trans-cinnamate dioxygenase ferredoxin reductase component: AABB29_04415.
  5-Hydroxyindoleacetaldehyde <=> 5-Hydroxyindoleacetate. 5-Hydroxyindoleacetaldehyde + NAD+ + H2O <=> 5-Hydroxyindoleacetate + H+ + NADH (R04903, EC 1.2.1.3). Catalysed by aldehyde dehydrogenase (NAD+): AABB29_03380, AABB29_04300, AABB29_07610.
  L-Selenocystathionine <=> Selenohomocysteine. L-Selenocystathionine + H2O <=> Selenohomocysteine + Ammonia + Pyruvate (R04941, EC 4.4.1.13). Catalysed by cysteine-S-conjugate beta-lyase: AABB29_06975.
  Selenohomocysteine <=> L-Selenomethionine. Selenohomocysteine + 5-Methyltetrahydropteroyltri-L-glutamate <=> L-Selenomethionine + Tetrahydropteroyltri-L-glutamate (R09365, EC 2.1.1.13). Catalysed by 5-methyltetrahydrofolate--homocysteine methyltransferase: bmt, AABB29_13525.
  L-Selenomethionine <=> Selenomethionyl-tRNA(Met). ATP + L-Selenomethionine + tRNA(Met) <=> AMP + Diphosphate + Selenomethionyl-tRNA(Met) (R04773, EC 6.1.1.10). Catalysed by methionyl-tRNA synthetase: metG (AABB29_08325).
  2',3'-Cyclic GMP <=> Guanosine 3'-phosphate. 2',3'-Cyclic GMP + H2O <=> Guanosine 3'-phosphate (R05135, EC 3.1.4.16). Catalysed by 2',3'-cyclic-nucleotide 2'-phosphodiesterase / 3'-nucleotidase: AABB29_15440, AABB29_17010; 2',3'-cyclic-nucleotide 2'-phosphodiesterase: AABB29_08770.
  Guanosine 3'-phosphate <=> Guanosine. Guanosine 3'-phosphate + H2O <=> Guanosine + Orthophosphate (R02148, EC 3.1.3.6). Catalysed by 2',3'-cyclic-nucleotide 2'-phosphodiesterase / 3'-nucleotidase: AABB29_15440, AABB29_17010; 5'/3'-nucleotidase: surE.
  trans-3-Chloroacrylic acid <=> trans-3-Chloroallyl aldehyde. trans-3-Chloroallyl aldehyde + H2O <=> trans-3-Chloroacrylic acid + 2 H+ (R05237, EC 1.2.1.3). Catalysed by aldehyde dehydrogenase (NAD+): AABB29_03380, AABB29_04300, AABB29_07610.
  trans-3-Chloroallyl aldehyde <=> trans-3-Chloro-2-propene-1-ol. trans-3-Chloro-2-propene-1-ol + NAD+ <=> trans-3-Chloroallyl aldehyde + NADH + H+ (R05233, EC 1.1.1.1). Catalysed by S-(hydroxymethyl)glutathione dehydrogenase / alcohol dehydrogenase: AABB29_05560.
  cis-3-Chloroacrylic acid <=> cis-3-Chloroallyl aldehyde. cis-3-Chloroallyl aldehyde + H2O <=> cis-3-Chloroacrylic acid + 2 H+ (R05238, EC 1.2.1.3). Catalysed by aldehyde dehydrogenase (NAD+): AABB29_03380, AABB29_04300, AABB29_07610.
  cis-3-Chloroallyl aldehyde <=> cis-3-Chloro-2-propene-1-ol. cis-3-Chloro-2-propene-1-ol + NAD+ <=> cis-3-Chloroallyl aldehyde + NADH + H+ (R05234, EC 1.1.1.1). Catalysed by S-(hydroxymethyl)glutathione dehydrogenase / alcohol dehydrogenase: AABB29_05560.
  Chloroacetic acid <=> Chloroacetaldehyde. Chloroacetaldehyde + NAD+ + H2O <=> Chloroacetic acid + NADH + H+ (R05286, EC 1.2.1.3). Catalysed by aldehyde dehydrogenase (NAD+): AABB29_03380, AABB29_04300, AABB29_07610.
  Chloroacetic acid <=> Glycolate. Chloroacetic acid + H2O <=> Glycolate + Hydrochloric acid (R05287, EC 3.8.1.2). Catalysed by 2-haloacid dehalogenase: AABB29_18020.
  cis-2-Chloro-4-carboxymethylenebut-2-en-1,4-olide <=> 2-Chloromaleylacetate. cis-2-Chloro-4-carboxymethylenebut-2-en-1,4-olide + H2O <=> 2-Chloromaleylacetate (R05511, EC 3.1.1.45). Catalysed by carboxymethylenebutenolidase: yghX.
  Cobalt-precorrin 3 <=> Cobalt-precorrin 4. Cobalt-precorrin 3 + S-Adenosyl-L-methionine <=> Cobalt-precorrin 4 + S-Adenosyl-L-homocysteine (R05809, EC 2.1.1.131). Catalysed by cobalt-precorrin 5A hydrolase / cobalt-factor III methyltransferase / precorrin-3B C17-methyltransferase: cobJ.
  L-Allothreonine <=> Glycine. L-Allothreonine <=> Glycine + Acetaldehyde (R06171, EC 4.1.2.48). Catalysed by threonine aldolase: AABB29_01100.
  4-Fluoromuconolactone <=> 2-Maleylacetate. 4-Fluoromuconolactone + H2O <=> 2-Maleylacetate + Hydrofluoric acid (R08121, EC 3.1.1.45). Catalysed by carboxymethylenebutenolidase: yghX.
  1D-chiro-Inositol <=> 1-Keto-D-chiro-inositol. 1D-chiro-Inositol + NAD+ <=> 1-Keto-D-chiro-inositol + NADH + H+ (R09951, EC 1.1.1.369). Catalysed by myo-inositol 2-dehydrogenase / D-chiro-inositol 1-dehydrogenase: iolG.
  Linamarin <=> Acetone cyanohydrin. Linamarin + H2O <=> Acetone cyanohydrin + beta-D-Glucose (R10040, EC 3.2.1.21). Catalysed by beta-glucosidase: AABB29_11660.
  2-Dehydro-3-deoxy-L-fuconate <=> 2,4-Diketo-3-deoxy-L-fuconate. 2-Dehydro-3-deoxy-L-fuconate + NAD+ <=> 2,4-Diketo-3-deoxy-L-fuconate + NADH + H+ (R10690, EC 1.1.1.434). Catalysed by 2-dehydro-3-deoxy-L-fuconate 4-dehydrogenase: AABB29_02445, AABB29_06270.
  (S)-2-Aminobutanoate <=> 2-Oxobutanoate. (S)-2-Aminobutanoate + 2-Oxoglutarate <=> 2-Oxobutanoate + L-Glutamate (R10991, EC 2.6.1.42). Catalysed by branched-chain amino acid aminotransferase: AABB29_04655, AABB29_15985.
  (S)-2-Aminobutanoate <=> gamma-L-Glutamyl-L-2-aminobutyrate. ATP + L-Glutamate + (S)-2-Aminobutanoate <=> ADP + Orthophosphate + gamma-L-Glutamyl-L-2-aminobutyrate (R10993, EC 6.3.2.2). Catalysed by glutamate---cysteine ligase: AABB29_05305.
  gamma-L-Glutamyl-L-2-aminobutyrate <=> Ophthalmate. ATP + gamma-L-Glutamyl-L-2-aminobutyrate + Glycine <=> ADP + Orthophosphate + Ophthalmate (R10994, EC 6.3.2.3). Catalysed by glutathione synthase: gshB.
  H. pylori KDO2-lipid IVA <=> Stearoyl-KDO2-lipid IVA. Octadecanoyl-[acyl-carrier protein] + H. pylori KDO2-lipid IVA <=> Stearoyl-KDO2-lipid IVA + Acyl-carrier protein (R12193, EC 2.3.1.-). Catalysed by Kdo2-lipid IVA lauroyltransferase/acyltransferase: AABB29_15540.
  Acyl-[acyl-carrier protein] <=> Acyl phosphate. Acyl-[acyl-carrier protein] + Orthophosphate <=> Acyl phosphate + Acyl-carrier protein (R12240, EC 2.3.1.274). Catalysed by phosphate acyltransferase: plsX (AABB29_15005).
  Daidzin <=> Daidzein. Daidzin + H2O <=> Daidzein + beta-D-Glucose (R13051, EC 3.2.1.21). Catalysed by beta-glucosidase: AABB29_11660.
  beta-L-Fucopyranose <=> L-Fucono-1,5-lactone. beta-L-Fucopyranose + NADP+ <=> L-Fucono-1,5-lactone + NADPH + H+ (R13105, EC 1.1.1.435). Catalysed by L-fucose dehydrogenase: AABB29_06310.
  D-Cysteate <=> Pyruvate. D-Cysteate + H2O <=> Pyruvate + HSO3- + Ammonia (R13759). Catalysed by L-cysteate sulfo-lyase: AABB29_05410.
  Acyl-[acyl-carrier protein] + Malonyl-[acyl-carrier protein] <=> 3-Oxoacyl-[acyl-carrier protein] + CO2 + Acyl-carrier protein (R02768, EC 2.3.1.179, 2.3.1.41). Catalysed by 3-oxoacyl-[acyl-carrier-protein] synthase I: fabB; 3-oxoacyl-[acyl-carrier-protein] synthase II: fabF.
  Magnesium protoporphyrin monomethyl ester + S-Adenosyl-L-methionine + H2O <=> 13(1)-Hydroxy-magnesium-protoporphyrin IX 13-monomethyl ester + 5'-Deoxyadenosine + L-Methionine (R06268, EC 1.21.98.3). Catalysed by anaerobic magnesium-protoporphyrin IX monomethyl ester cyclase: bchE (AABB29_08025).
  13(1)-Hydroxy-magnesium-protoporphyrin IX 13-monomethyl ester + S-Adenosyl-L-methionine <=> 13(1)-Oxo-magnesium-protoporphyrin IX 13-monomethyl ester + 5'-Deoxyadenosine + L-Methionine (R06269, EC 1.21.98.3). Catalysed by anaerobic magnesium-protoporphyrin IX monomethyl ester cyclase: bchE.
  13(1)-Oxo-magnesium-protoporphyrin IX 13-monomethyl ester + S-Adenosyl-L-methionine <=> Divinylprotochlorophyllide + 5'-Deoxyadenosine + L-Methionine (R06270, EC 1.21.98.3). Catalysed by anaerobic magnesium-protoporphyrin IX monomethyl ester cyclase: bchE.

[Other genes on the map]
  ccoO (AABB29_06720): (GenBank) cytochrome-c oxidase, cbb3-type subunit II [K00405]
  ccoP (AABB29_06730): (GenBank) cytochrome-c oxidase, cbb3-type subunit III [K00406]
  AABB29_06725: cbb3-type cytochrome c oxidase subunit 3 [K00407]
  petA (AABB29_19825): (GenBank) ubiquinol-cytochrome c reductase iron-sulfur subunit [K00411; EC 7.1.1.8]
  AABB29_19820: cytochrome bc complex cytochrome b subunit [K00412]
  AABB29_19815: cytochrome c1 [K00413]
  AABB29_18390: F0F1 ATP synthase subunit A [K02108]
  AABB29_03145: GspMb/PilO family protein [K02109]
  AABB29_18375: F0F1 ATP synthase subunit B [K02109]
  AABB29_18380: F0F1 ATP synthase subunit B' [K02109]
  AABB29_18385: F0F1 ATP synthase subunit C [K02110]
  atpA (AABB29_01410): (GenBank) F0F1 ATP synthase subunit alpha [K02111; EC 7.1.2.2, 7.2.2.1]
  atpD (AABB29_01400): (GenBank) F0F1 ATP synthase subunit beta [K02112; EC 7.1.2.2, 7.2.2.1]
  AABB29_01415: F0F1 ATP synthase subunit delta [K02113]
  AABB29_01395: F0F1 ATP synthase subunit epsilon [K02114]
  AABB29_01405: F0F1 ATP synthase subunit gamma [K02115]
  AABB29_19285: cytochrome c oxidase assembly protein [K02258]
  ctaD (AABB29_14525): (GenBank) cytochrome c oxidase subunit I [K02274; EC 7.1.1.9]
  coxB (AABB29_19300): (GenBank) cytochrome c oxidase subunit II [K02275; EC 7.1.1.9]
  AABB29_19280: cytochrome c oxidase subunit 3 [K02276; EC 7.1.1.9]
  AABB29_08505: RbsD/FucU family protein [K02431; EC 5.1.3.29]
  AABB29_10895: peptidoglycan D,D-transpeptidase FtsI family protein [K03587; EC 3.4.16.4]
  mtgA (AABB29_04695): (GenBank) monofunctional biosynthetic peptidoglycan transglycosylase [K03814; EC 2.4.99.28]
  AABB29_12260: penicillin-binding protein 1A [K05366; EC 2.4.99.28, 3.4.16.4]
  mrdA (AABB29_00340): (GenBank) penicillin-binding protein 2 [K05515; EC 3.4.16.4]
  AABB29_16960: D-alanyl-D-alanine carboxypeptidase family protein [K07258; EC 3.4.16.4]
  AABB29_17805: D-alanyl-D-alanine carboxypeptidase family protein [K07258; EC 3.4.16.4]
  dacB (AABB29_18715): (GenBank) D-alanyl-D-alanine carboxypeptidase/D-alanyl-D-alanine-endopeptidase [K07259; EC 3.4.16.4, 3.4.21.-]
  AABB29_02340: cytochrome c family protein [K08738]
  AABB29_16990: cytochrome c family protein [K08738]
  AABB29_11300: LLM class flavin-dependent oxidoreductase [K26058; EC 1.14.14.181]
  AABB29_08165: L-lactate dehydrogenase [K29125; EC 1.1.5.15]

[Modules complete in this genome]
  Valine/isoleucine biosynthesis, pyruvate => valine / 2-oxobutanoate => isoleucine (M00019)
  Serine biosynthesis, glycerate-3P => serine (M00020)
  Cysteine biosynthesis, serine => cysteine (M00021)
  Shikimate pathway, phosphoenolpyruvate + erythrose-4P => chorismate (M00022)
  Tryptophan biosynthesis, chorismate => tryptophan (M00023)
  C10-C20 isoprenoid biosynthesis, bacteria (M00364)
  Ornithine biosynthesis, glutamate => ornithine (M00028)
  De novo purine biosynthesis, PRPP + glutamine => IMP (M00048)
  Adenine ribonucleotide biosynthesis, IMP => ADP,ATP (M00049)
  Guanine ribonucleotide biosynthesis, IMP => GDP,GTP (M00050)
  Pyrimidine ribonucleotide biosynthesis, UMP => UDP/UTP,CDP/CTP (M00052)
  beta-Oxidation, acyl-CoA synthesis (M00086)
  Glucuronate degradation, glucuronate => pyruvate + glyceraldehyde-3P (M00061)
  C1-unit interconversion, prokaryotes (M00140)
  NADH:quinone oxidoreductase, prokaryotes (M00144)
  Succinate dehydrogenase, prokaryotes (M00149)
  Citrate cycle, first carbon oxidation, oxaloacetate => 2-oxoglutarate (M00010)
  Citrate cycle, second carbon oxidation, 2-oxoglutarate => oxaloacetate (M00011)
  Glyoxylate cycle (M00012)
  Glycolysis, core module involving three-carbon compounds (M00002)
  Gluconeogenesis, oxaloacetate => fructose-6P (M00003)
  Pentose phosphate pathway (Pentose phosphate cycle) (M00004)
  PRPP biosynthesis, ribose-5P => PRPP (M00005)
  Pentose phosphate pathway, oxidative phase, glucose-6P => ribulose-5P (M00006)
  Glutathione biosynthesis, glutamate => glutathione (M00118)
  Pentose phosphate pathway, non-oxidative phase, fructose-6P => ribose-5P (M00007)
  Entner-Doudoroff pathway, glucose-6P => glyceraldehyde-3P + pyruvate (M00008)
  Citrate cycle (TCA cycle, Krebs cycle) (M00009)
  Proline biosynthesis, glutamate => proline (M00015)
  Lysine biosynthesis, succinyl-DAP pathway, aspartate => lysine (M00016)
  Coenzyme A biosynthesis, pantothenate => CoA (M00120)
  C5 isoprenoid biosynthesis, non-mevalonate pathway (M00096)
  Propanoyl-CoA metabolism, propanoyl-CoA => succinyl-CoA (M00741)
  Cytochrome bc1 complex respiratory unit (M00151)
  Cytochrome c oxidase, prokaryotes (M00155)
  UDP-Glc biosynthesis, Glc => UDP-Glc (M00549)
  Galactonate degradation, De Ley-Doudoroff pathway, galactonate => glycerate-3P (M00552)
  Betaine biosynthesis, choline => betaine (M00555)
  Assimilatory nitrate reduction, nitrate => ammonia (M00531)
  Isoleucine biosynthesis, threonine => 2-oxobutanoate => isoleucine (M00570)
  F-type ATPase, prokaryotes and chloroplasts (M00157)
  Leucine biosynthesis, 2-oxoisovalerate => 2-oxoisocaproate (M00432)
  Fatty acid biosynthesis, initiation (M00082)
  Fatty acid biosynthesis, elongation (M00083)
  CAM (Crassulacean acid metabolism), light (M00169)
  Arginine biosynthesis, ornithine => arginine (M00844)
  Lipoic acid biosynthesis, plants and bacteria, octanoyl-ACP => dihydrolipoyl-E2/H (M00881)
  Molybdenum cofactor biosynthesis, GTP => molybdenum cofactor (M00880)
  Proline degradation, proline => glutamate (M00970)
  Guanine ribonucleotide degradation, GMP => Urate (M00959)
  UDP-GlcNAc biosynthesis, prokaryotes, Fru-6P => UDP-GlcNAc (M00909)
  Adenine ribonucleotide degradation, AMP => Urate (M00958)
  GDP-L-Fuc biosynthesis, GDP-Man => GDP-L-Fuc (M01016)
  UDP-GlcA/GalA biosynthesis, UDP-Glc => UDP-GlcA => UDP-GalA (M00999)
  Sulfoquinovose degradation, sulfoquinovose => glucose (M01051)
  GDP-Man biosynthesis, Fru-6P => GDP-Man (M01000)
